Cardiolipin Biosynthesis CL(i-12:0/i-16:0/a-17:0/18:2(9Z,11Z)) (SMP0052409, PW053317)

Organism: Homo sapiens
Category: Disease

Summary
Cardiolipin (CL) is an important component of the inner mitochondrial membrane where it constitutes about 20% of the total lipid composition. It is essential for the optimal function of numerous enzymes that are involved in mitochondrial energy metabolism. (Wikipedia) Cardiolipin biosynthesis occurs mainly in the mitochondria, but there also exists an alternative synthesis route for CDP-diacylglycerol that takes place in the endoplasmic reticulum. This second route may supplement this pathway. All membrane-localized enzymes are coloured dark green in the image. First, dihydroxyacetone phosphate (or glycerone phosphate) from glycolysis is used by the cytosolic enzyme glycerol-3-phosphate dehydrogenase [NAD(+)] to synthesize sn-glycerol 3-phosphate. Second, the mitochondrial outer membrane enzyme glycerol-3-phosphate acyltransferase esterifies an acyl-group to the sn-1 position of sn-glycerol 3-phosphate to form 1-acyl-sn-glycerol 3-phosphate (lysophosphatidic acid or LPA). Third, the enzyme 1-acyl-sn-glycerol-3-phosphate acyltransferase converts LPA into phosphatidic acid (PA or 1,2-diacyl-sn-glycerol 3-phosphate) by esterifying an acyl-group to the sn-2 position of the glycerol backbone. PA is then transferred to the inner mitochondrial membrane to continue cardiolipin synthesis. Fourth, magnesium-dependent phosphatidate cytidylyltransferase catalyzes the conversion of PA into CDP-diacylglycerol. Fifth, CDP-diacylglycerol--glycerol-3-phosphate 3-phosphatidyltransferase synthesizes phosphatidylglycerophosphate (PGP). Sixth, phosphatidylglycerophosphatase and protein-tyrosine phosphatase dephosphorylates PGP to form phosphatidylglycerol (PG). Last, cardiolipin synthase catalyzes the synthesis of cardiolipin by transferring a phosphatidyl group from a second CDP-diacylglycerol to PG. It requires a divalent metal cation cofactor. Newly synthesized cardiolipins undergo remodeling, a process carried out by the enzyme tafazzin. A mutated tafazzin gene disrupts this post-synthetic remodeling and causes Barth syndrome (BTHS), an X-linked human disease (PMID: 16973164). BTHS patients seem to lack acyl specificity and consequently, many potential cardiolipin species can exist (PMID: 16226238).

Reactions and transport
1. NADH + Dihydroxyacetone phosphate + Hydrogen Ion => NAD + Glycerol 3-phosphate; catalysed by Glycerol-3-phosphate dehydrogenase [NAD(+)], cytoplasmic (GPD1)
2. Isododecanoyl-CoA + Glycerol 3-phosphate => Coenzyme A + LPA(i-12:0/0:0); catalysed by Glycerol-3-phosphate acyltransferase 1, mitochondrial (GPAM)
3. LPA(i-12:0/0:0) + Isohexadecanoyl-CoA => Coenzyme A + PA(i-12:0/i-16:0); catalysed by 1-acyl-sn-glycerol-3-phosphate acyltransferase epsilon (AGPAT5)
4. Cytidine triphosphate + PA(i-12:0/i-16:0) => CDP-DG(i-12:0/i-16:0) + Pyrophosphate; catalysed by Phosphatidate cytidylyltransferase 2 (CDS2); EC 2.7.7.41
5. CDP-DG(i-12:0/i-16:0) + Glycerol 3-phosphate => Cytidine monophosphate + PGP(i-12:0/i-16:0); catalysed by CDP-diacylglycerol--glycerol-3-phosphate 3-phosphatidyltransferase, mitochondrial (PGS1); EC 2.7.8.5
6. Water + PGP(i-12:0/i-16:0) => PG(i-12:0/i-16:0) + Phosphate; catalysed by Phosphatidylglycerophosphatase and protein-tyrosine phosphatase 1 (PTPMT1)
7. CDP-DG(a-17:0/18:2(9Z,11Z)) + PG(i-12:0/i-16:0) => Cytidine monophosphate + CL(i-12:0/i-16:0/a-17:0/18:2(9Z,11Z)); catalysed by Cardiolipin synthase (CRLS1)

Linked pathways
Glycolysis via Dihydroxyacetone phosphate

Proteins
Phosphatidate cytidylyltransferase 2 (CDS2, O95674); Cardiolipin synthase (CRLS1, Q9UJA2); CDP-diacylglycerol--glycerol-3-phosphate 3-phosphatidyltransferase, mitochondrial (PGS1, Q32NB8); Glycerol-3-phosphate acyltransferase 1, mitochondrial (GPAM, Q9HCL2); Glycerol-3-phosphate dehydrogenase [NAD(+)], cytoplasmic (GPD1, P21695); Phosphatidylglycerophosphatase and protein-tyrosine phosphatase 1 (PTPMT1, Q8WUK0); 1-acyl-sn-glycerol-3-phosphate acyltransferase epsilon (AGPAT5, Q9NUQ2)

Metabolites
CDP-DG(a-17:0/18:2(9Z,11Z)); CDP-DG(i-12:0/i-16:0); CL(i-12:0/i-16:0/a-17:0/18:2(9Z,11Z)); Coenzyme A; Cytidine monophosphate; Cytidine triphosphate; Dihydroxyacetone phosphate; Glycerol 3-phosphate; Hydrogen Ion; Isododecanoyl-CoA; Isohexadecanoyl-CoA; LPA(i-12:0/0:0); NAD; NADH; PA(i-12:0/i-16:0); PG(i-12:0/i-16:0); PGP(i-12:0/i-16:0); Phosphate; Pyrophosphate; Water

References
PMID 16678169, PMID 21173190, PMID 22409430, PMID 18238778, PMID 16460752, PMID 24549054, PMID 7772607, PMID 14702039, PMID 17974005